Phenylalanine, tyrosine and tryptophan biosynthesis in Bacillus subtilis
Subsystem of 1423.0 (lanl/friendlyNets), a genome-scale metabolic model of Bacillus subtilis. It holds 18 reactions and 19 genes.
The model file names no subsystems; reactions are grouped by the subsystem or pathway that their identifiers have in BiGG, VMH, KEGG or MetaCyc, so a group may be only a fragment of its pathway.

1. ATP:shikimate 3-phosphotransferase, EC 2.7.1.71
   Shikimate + ATP => 3-phosphoshikimate + ADP + H+  (cytosol)
   Genes: WP_003246473.1

2. Phosphoenolpyruvate:3-phosphoshikimate 5-O-(1-carboxyvinyl)-transferase, EC 2.5.1.19
   Phosphoenolpyruvate + 3-phosphoshikimate <=> Phosphate + 5-O--1-Carboxyvinyl-3-phosphoshikimate  (cytosol)
   Genes: WP_015251819.1

3. 5-O-(1-Carboxyvinyl)-3-phosphoshikimate phosphate-lyase (chorismate-forming), EC 4.2.3.5
   5-O--1-Carboxyvinyl-3-phosphoshikimate => Phosphate + Chorismate  (cytosol)
   Genes: WP_264099011.1

4. Chorismate pyruvate-lyase (amino-accepting), EC 4.1.3.27
   Chorismate + L-Glutamine => Anthranilate + Pyruvate + L-Glutamate + H+  (cytosol)
   Genes: WP_264099009.1 and WP_015715111.1

5. N-(5-Phospho-D-ribosyl)anthranilate:pyrophosphate phosphoribosyl-transferase, EC 2.4.2.18
   Anthranilate + PRPP => PPi + H+ + N-5-phosphoribosyl-anthranilate  (cytosol)
   Genes: WP_264099008.1 or WP_264099197.1

6. N-(5-Phospho-beta-D-ribosyl)anthranilate ketol-isomerase, EC 5.3.1.24
   N-5-phosphoribosyl-anthranilate <=> 1-(2-carboxyphenylamino)-1-deoxyribulose 5-phosphate  (cytosol)
   Genes: WP_015714169.1

7. 1-(2-Carboxyphenylamino)-1-deoxy-D-ribulose-5-phosphate carboxy-lyase(cyclizing), EC 4.1.1.48
   H+ + 1-(2-carboxyphenylamino)-1-deoxyribulose 5-phosphate => H2O + CO2 + Indoleglycerol phosphate  (cytosol)
   Genes: WP_069322742.1

8. (1S,2R)-1-C-(indol-3-yl)glycerol 3-phosphate D-glyceraldehyde-3-phosphate-lyase, EC 4.1.2.8, 4.2.1.20
   Indoleglycerol phosphate <=> Glyceraldehyde3-phosphate + indol  (cytosol)
   Genes: WP_120028319.1 and WP_015714168.1

9. L-serine hydro-lyase (adding indole; L-tryptophan-forming), EC 4.2.1.122, 4.2.1.20
   L-Serine + indol => L-Tryptophan + H2O  (cytosol)
   Genes: WP_120028319.1 and WP_015714168.1

10. Chorismate pyruvatemutase, EC 5.4.99.5
   Chorismate => Prephenate  (cytosol)
   Genes: WP_003223454.1 or WP_004398675.1 or WP_004398512.1

11. Prephenate:NAD+ oxidoreductase(decarboxylating), EC 1.3.1.12
   Prephenate + NAD => p-hydroxyphenylpyruvate + NADH + CO2  (cytosol)
   Genes: WP_015251819.1 or WP_014480118.1

12. Prephenate:NADP+ oxidoreductase(decarboxylating), EC 1.3.1.13
   NADP + Prephenate => NADPH + CO2 + p-hydroxyphenylpyruvate  (cytosol)
   Genes: WP_014480118.1

13. prephenate hydro-lyase (decarboxylating; phenylpyruvate-forming), EC 4.2.1.51, 4.2.1.91
   H+ + Prephenate => Phenylpyruvate + H2O + CO2  (cytosol)
   Genes: WP_004398512.1 or WP_003223454.1

14. chorismate pyruvate-lyase (amino-accepting; anthranilate-forming), EC 4.1.3.27
   NH3 + Chorismate => H2O + Pyruvate + H+ + Anthranilate  (cytosol)
   Genes: WP_264099009.1 and WP_015715111.1

15. Shikimate:NADP+ 3-oxidoreductase, EC 1.1.1.25, 1.1.1.282
   NADP + Shikimate <=> 3-Dehydroshikimate + NADPH + H+  (cytosol)
   Genes: WP_029317883.1

16. Phosphoenolpyruvate:D-erythrose-4-phosphate C-(1-carboxyvinyl)transferase (phosphate hydrolysing, 2-carboxy-2-oxoethyl-forming), EC 2.5.1.54, 4.1.2.15
   H2O + Phosphoenolpyruvate + D-Erythrose4-phosphate => Phosphate + DAHP  (cytosol)
   Genes: WP_003223454.1

17. 2-Dehydro-3-deoxy-D-arabino-heptonate 7-phosphate phosphate-lyase (cyclyzing), EC 4.2.3.4
   DAHP => 5-Dehydroquinate + Phosphate  (cytosol)
   Genes: WP_161476895.1

18. 3-Dehydroquinate hydro-lyase, EC 4.2.1.10
   5-Dehydroquinate => H2O + 3-Dehydroshikimate  (cytosol)
   Genes: WP_003230223.1 or WP_033884152.1